AGORA2 Clostridium perfringens CPE str F4969: Fructose and mannose metabolism
Organism: Clostridium perfringens CPE str F4969
18 reactions and 27 genes.

1. ATP:erythritol 4-phosphotransferase (ETLPT)
   ATP + Erythritol <=> ADP + D-Erythritol 4-phosphate  (cytosol)
   Genes: WP_003467821.1 or AC5_RS06050

2. D-Fructose 1-Phosphate D-Glyceraldehyde-3-Phosphate-Lyase (FBA2), EC 4.1.2.13
   D-Fructose 1-phosphate <=> Dihydroxyacetone phosphate + D-Glyceraldehyde  (cytosol)
   Genes: AC5_RS13125
   Rhea 30854; KEGG R02568; MetaNetX MNXR99460

3. Triokinase (TRIOK), EC 2.7.1.28
   ATP + D-Glyceraldehyde => ADP + Glyceraldehyde 3-phosphate + H+  (cytosol)
   Genes: WP_004457313.1 or AC5_RS01280
   KEGG R01059; MetaNetX MNXR104940

4. Fructose-2, 6-Bisphosphate 2-Phosphatase (FBP26), EC 3.1.3.46
   beta-D-fructofuranose 2,6-bisphosphate(4-) + H2O => D-Fructose 6-phosphate + phosphate  (cytosol)
   Genes: AC5_RS09395 or AC5_RS09390
   KEGG R02731; MetaNetX MNXR99466

5. ADP:D-fructose-6-phosphate 1-phosphotransferase (ADP1P)
   ADP + D-Fructose 6-phosphate <=> AMP + D-Fructose 1,6-bisphosphate + H+  (cytosol)
   Genes: AC5_RS06650 or WP_003468013.1

6. ITP:D-fructose-6-phosphate 1-phosphotransferase (ITPF6PT)
   D-Fructose 6-phosphate + ITP(3-) <=> D-Fructose 1,6-bisphosphate + H+ + IDP(3-)  (cytosol)
   Genes: AC5_RS08605 or I6G60_RS01285

7. Mannose-6-Phosphate Isomerase (MAN6PI), EC 5.3.1.8
   D-Mannose 6-phosphate <=> D-Fructose 6-phosphate  (cytosol)
   Genes: AC5_RS04370 or manA
   KEGG R01819; MetaNetX MNXR101382

8. UTP:D-Fructose-6-Phosphate 1-Phosphotransferase (r0191)
   D-Fructose 6-phosphate + UTP => D-Fructose 1,6-bisphosphate + H+ + UDP  (cytosol)
   Genes: AC5_RS08605 or I6G60_RS01285
   MetaNetX MNXR105312

9. L-fucose isomerase (FCI), EC 5.3.1.25
   L-fucose <=> L-fuculose  (cytosol)
   Genes: WP_004457142.1 or AC5_RS00625
   MetaNetX MNXR2192

10. L-fuculokinase (FCLK), EC 2.7.1.51
   ATP + L-fuculose => ADP + L-Fuculose 1-phosphate + H+  (cytosol)
   Genes: AC5_RS00620
   MetaNetX MNXR2193

11. Fucokinase (FK), EC 2.7.1.52
   ATP + L-fucose => ADP + L-Fucose 1-phosphate + H+  (cytosol)
   Genes: WP_003469248.1 or AC5_RS11325
   MetaNetX MNXR99595

12. Hexokinase (D-Mannose:ATP) (HEX4), EC 2.7.1.1, 2.7.1.7
   ATP + D-Mannose => ADP + H+ + D-Mannose 6-phosphate  (cytosol)
   Rhea 11031; KEGG R01326; MetaNetX MNXR95795

13. mannose-1-phosphate guanylyltransferase (MAN1PT), EC 2.7.7.13
   GTP + H+ + D-Mannose 1-phosphate => GDP-alpha-D-mannose(2-) + Diphosphate  (cytosol)
   Genes: (WP_003457862.1 or AC5_RS04760) or (AC5_RS04760 or WP_003457862.1)
   Rhea 15232; KEGG R00885; MetaNetX MNXR101375

14. Alpha-galactosidase (EC 3.2.1.22) (MANA4)
   H2O + mannotriose (beta-1,4) <=> D-Galactose + Melibiose  (cytosol)
   Genes: WP_052296755.1 or AC5_RS01795
   MetaNetX MNXR79744

15. salicylaldehyde:NAD+ oxidoreductase (SCALDOR)
   H2O + NAD+ + Salicylaldehyde <=> 2 H+ + NADH + Salicylic acid, o-Hydroxybenzoic acid  (cytosol)
   Genes: AC5_RS09625 or I6G60_RS05820

16. xylose isomerase (XYLI2), EC 5.3.1.5
   D-glucose <=> D-Fructose  (cytosol)
   Genes: I6G60_RS11770 or (WP_003462349.1 or AC5_RS04545)
   MetaNetX MNXR93649

17. Hexokinase (D-Fructose:ATP) (HEX7), EC 2.7.1.1, 2.7.1.4
   ATP + D-Fructose => ADP + D-Fructose 6-phosphate + H+  (cytosol)
   KEGG R00867; MetaNetX MNXR100614

18. UTP:D-Tagatose 6-phosphate 1-phosphotransferase (r0612)
   D-Tagatose 6-phosphate + UTP <=> H+ + D-Tagatose 1,6-biphosphate + UDP  (cytosol)
   Genes: AC5_RS08605 or I6G60_RS01285

Genes: AC5_RS06650, WP_003468013.1, WP_003467821.1, AC5_RS06050, AC5_RS13125, AC5_RS09395, AC5_RS09390, WP_004457142.1, AC5_RS00625, AC5_RS00620, WP_003469248.1, AC5_RS11325, AC5_RS08605, I6G60_RS01285, WP_003457862.1, AC5_RS04760, AC5_RS04370, manA, WP_052296755.1, AC5_RS01795, AC5_RS09625, I6G60_RS05820, WP_004457313.1, AC5_RS01280, I6G60_RS11770, WP_003462349.1, AC5_RS04545